A KEGG organism pathway
Organism: Microbacterium testaceum (Prokaryotes > Bacteria > Actinomycetota > Microbacterium) (part 2 of 7)
Derived from the reference map by orthology, which does not show that the pathway is active here.

[Reaction sequence 13]
3. alpha-D-Glucosamine 1-phosphate <=> N-Acetyl-alpha-D-glucosamine 1-phosphate. Acetyl-CoA + alpha-D-Glucosamine 1-phosphate <=> CoA + N-Acetyl-alpha-D-glucosamine 1-phosphate (R05332, EC 2.3.1.157). Catalysed by bifunctional UDP-N-acetylglucosamine pyrophosphorylase / glucosamine-1-phosphate N-acetyltransferase: glmU (MTES_2954).
4. N-Acetyl-alpha-D-glucosamine 1-phosphate <=> UDP-N-acetyl-alpha-D-glucosamine. UTP + N-Acetyl-alpha-D-glucosamine 1-phosphate <=> Diphosphate + UDP-N-acetyl-alpha-D-glucosamine (R00416, EC 2.7.7.23). Catalysed by bifunctional UDP-N-acetylglucosamine pyrophosphorylase / glucosamine-1-phosphate N-acetyltransferase: glmU.
5. UDP-N-acetyl-alpha-D-glucosamine <=> UDP-N-acetyl-3-(1-carboxyvinyl)-D-glucosamine. Phosphoenolpyruvate + UDP-N-acetyl-alpha-D-glucosamine <=> UDP-N-acetyl-3-(1-carboxyvinyl)-D-glucosamine + Orthophosphate (R00660, EC 2.5.1.7). Catalysed by UDP-N-acetylglucosamine 1-carboxyvinyltransferase: MTES_3232.
6. UDP-N-acetyl-3-(1-carboxyvinyl)-D-glucosamine <=> UDP-N-acetylmuramate. UDP-N-acetylmuramate + NAD+ <=> UDP-N-acetyl-3-(1-carboxyvinyl)-D-glucosamine + NADH + H+ (R03191, EC 1.3.1.98). Catalysed by UDP-N-acetylmuramate dehydrogenase: MTES_2418. Alternatively: UDP-N-acetylmuramate + NADP+ <=> UDP-N-acetyl-3-(1-carboxyvinyl)-D-glucosamine + NADPH + H+ (R03192, EC 1.3.1.98). Catalysed by UDP-N-acetylmuramate dehydrogenase: MTES_2418.

[Reaction sequence 14 (genes listed for only part of it)]
1. Oxaloacetate + Propanoyl-CoA <=> 2-Methylcitrate. 2-Methylcitrate + CoA <=> Propanoyl-CoA + Oxaloacetate + H2O (R00931, EC 2.3.3.5). Catalysed by 2-methylcitrate synthase: MTES_2662.
2. 2-Methylcitrate <=> 2-Methyl-trans-aconitate. Reaction R11263. No gene is listed for this step.
3. 2-Methyl-trans-aconitate <=> (Z)-But-2-ene-1,2,3-tricarboxylate. Reaction R11264. No gene is listed for this step.
Alternative to steps 2-3: 2-Methylcitrate <=> (Z)-But-2-ene-1,2,3-tricarboxylate. 2-Methylcitrate <=> (Z)-But-2-ene-1,2,3-tricarboxylate + H2O (R04424, EC 4.2.1.79). Catalysed by 2-methylcitrate dehydratase: MTES_1929, MTES_2664.
4. (Z)-But-2-ene-1,2,3-tricarboxylate <=> (2S,3R)-3-Hydroxybutane-1,2,3-tricarboxylate. (2S,3R)-3-Hydroxybutane-1,2,3-tricarboxylate <=> (Z)-But-2-ene-1,2,3-tricarboxylate + H2O (R04425, EC 4.2.1.99). Catalysed by aconitate hydratase A / 2-methylisocitrate dehydratase: acnA.
5. (2S,3R)-3-Hydroxybutane-1,2,3-tricarboxylate <=> Succinate. (2S,3R)-3-Hydroxybutane-1,2,3-tricarboxylate <=> Pyruvate + Succinate (R00409, EC 4.1.3.30). Catalysed by isocitrate/methylisocitrate lyase: MTES_2434; methylisocitrate lyase: prpB (MTES_2663).
6. Succinate <=> Fumarate. Reaction R02164 (sdhA, sdhB, MTES_0624, sdhD), as in step 8 of reaction sequence 2.
7. Fumarate <=> (S)-Malate. Reaction R01082 (fumC), as in step 9 of reaction sequence 2.
8. (S)-Malate <=> Oxaloacetate. Reaction R00361 (mqoA), as in step 10 of reaction sequence 2.

[Reaction sequence 15]
1. UDP <=> dUDP. Reaction R02018 (MTES_2841, nrdF), as in step 7 of reaction sequence 12.
2. dUDP <=> dUTP. Reaction R02331 (ndk), as in step 8 of reaction sequence 12.
3. dUTP <=> dUMP. dUTP + H2O <=> dUMP + Diphosphate (R02100, EC 3.6.1.23). Catalysed by dUTP diphosphatase: dut (MTES_3473).
4. dUMP <=> dTMP. dUMP + 5,10-Methylenetetrahydrofolate <=> Dihydrofolate + dTMP (R02101, EC 2.1.1.45). Catalysed by thymidylate synthase: thyA (MTES_0317).
5. dTMP <=> dTDP. ATP + dTMP <=> ADP + dTDP (R02094, EC 2.7.4.9). Catalysed by dTMP kinase: MTES_2673.
6. dTDP <=> dTTP. ATP + dTDP <=> ADP + dTTP (R02093, EC 2.7.4.6). Catalysed by nucleoside-diphosphate kinase: ndk.

[Reaction sequence 16]
1. Ammonia <=> L-Glutamine. ATP + L-Glutamate + Ammonia <=> ADP + Orthophosphate + L-Glutamine (R00253, EC 6.3.1.2). Catalysed by glutamine synthetase: MTES_1058, glnA (MTES_3446), glnA (MTES_3453).
2. L-Glutamine <=> Carbamoyl phosphate. 2 ATP + L-Glutamine + HCO3- + H2O <=> 2 ADP + Orthophosphate + L-Glutamate + Carbamoyl phosphate (R00575, EC 6.3.5.5). Catalysed by carbamoyl-phosphate synthase large subunit: carB (MTES_3540); carbamoyl-phosphate synthase small subunit: carA (MTES_3539).
3. Carbamoyl phosphate <=> L-Citrulline. Carbamoyl phosphate + L-Ornithine <=> Orthophosphate + L-Citrulline (R01398, EC 2.1.3.3). Catalysed by ornithine carbamoyltransferase: argF (MTES_0270).
4. L-Citrulline <=> N-(L-Arginino)succinate. ATP + L-Citrulline + L-Aspartate <=> AMP + Diphosphate + N-(L-Arginino)succinate (R01954, EC 6.3.4.5). Catalysed by argininosuccinate synthase: argG (MTES_1451).
5. N-(L-Arginino)succinate <=> L-Arginine. N-(L-Arginino)succinate <=> Fumarate + L-Arginine (R01086, EC 4.3.2.1). Catalysed by argininosuccinate lyase: argH (MTES_0268).
6. L-Arginine <=> CO2 + Ammonia. L-Arginine + 2 H2O <=> L-Ornithine + CO2 + 2 Ammonia (R13308, EC 3.5.3.27). Catalysed by arginine dihydrolase: MTES_1968.

[Reaction sequence 17]
1. L-Glutamate <=> N-Acetyl-L-glutamate. Acetyl-CoA + L-Glutamate <=> CoA + N-Acetyl-L-glutamate (R00259, EC 2.3.1.1). Catalysed by amino-acid N-acetyltransferase: MTES_1061; glutamate N-acetyltransferase / amino-acid N-acetyltransferase: argJ (MTES_0273).
2. N-Acetyl-L-glutamate <=> N-Acetyl-L-glutamate 5-phosphate. ATP + N-Acetyl-L-glutamate <=> ADP + N-Acetyl-L-glutamate 5-phosphate (R02649, EC 2.7.2.8). Catalysed by acetylglutamate kinase: argB (MTES_0272).
3. N-Acetyl-L-glutamate 5-phosphate <=> N-Acetyl-L-glutamate 5-semialdehyde. N-Acetyl-L-glutamate 5-semialdehyde + Orthophosphate + NADP+ <=> N-Acetyl-L-glutamate 5-phosphate + NADPH + H+ (R03443, EC 1.2.1.38). Catalysed by N-acetyl-gamma-glutamyl-phosphate reductase: argC (MTES_0274).
4. N-Acetyl-L-glutamate 5-semialdehyde <=> N-Acetylornithine. N-Acetylornithine + 2-Oxoglutarate <=> N-Acetyl-L-glutamate 5-semialdehyde + L-Glutamate (R02283, EC 2.6.1.11). Catalysed by acetylornithine/N-succinyldiaminopimelate aminotransferase: argD.
5. N-Acetylornithine <=> L-Ornithine. N-Acetylornithine + L-Glutamate <=> L-Ornithine + N-Acetyl-L-glutamate (R02282, EC 2.3.1.35). Catalysed by glutamate N-acetyltransferase / amino-acid N-acetyltransferase: argJ.

[Reaction sequence 18]
1. IMP <=> Xanthosine 5'-phosphate. IMP + NAD+ + H2O <=> Xanthosine 5'-phosphate + NADH + H+ (R01130, EC 1.1.1.205). Catalysed by IMP dehydrogenase: MTES_0799, MTES_0805.
2. Xanthosine 5'-phosphate <=> GMP. ATP + Xanthosine 5'-phosphate + Ammonia <=> AMP + Diphosphate + GMP (R01230, EC 6.3.5.2). Catalysed by GMP synthase (glutamine-hydrolysing): MTES_0132, guaA (MTES_0796), MTES_1007. Alternatively: ATP + Xanthosine 5'-phosphate + L-Glutamine + H2O <=> AMP + Diphosphate + GMP + L-Glutamate (R01231, EC 6.3.5.2). Catalysed by GMP synthase (glutamine-hydrolysing): MTES_0132, guaA, MTES_1007.
3. GMP <=> GDP. ATP + GMP <=> ADP + GDP (R00332, EC 2.7.4.8). Catalysed by guanylate kinase: gmk (MTES_3542).
4. GDP <=> GTP. ATP + GDP <=> ADP + GTP (R00330, EC 2.7.4.6). Catalysed by nucleoside-diphosphate kinase: ndk.

[Reaction sequence 19]
1. UMP <=> UDP. ATP + UMP <=> ADP + UDP (R00158, EC 2.7.4.22). Catalysed by uridylate kinase: pyrH (MTES_3276).
2. UDP <=> UTP. ATP + UDP <=> ADP + UTP (R00156, EC 2.7.4.6). Catalysed by nucleoside-diphosphate kinase: ndk.
3. UTP <=> CTP. ATP + UTP + Ammonia <=> ADP + Orthophosphate + CTP (R00571, EC 6.3.4.2). Catalysed by CTP synthase: pyrG (MTES_2179). Alternatively: ATP + UTP + L-Glutamine + H2O <=> ADP + Orthophosphate + CTP + L-Glutamate (R00573, EC 6.3.4.2). Catalysed by CTP synthase: pyrG.
4. CTP <=> CDP. ATP + CDP <=> ADP + CTP (R00570, EC 2.7.4.6). Catalysed by nucleoside-diphosphate kinase: ndk.

[Reaction sequence 20]
1. L-Aspartate <=> Iminoaspartate. L-Aspartate + Oxygen <=> Iminoaspartate + Hydrogen peroxide (R00481, EC 1.4.3.16). Catalysed by L-aspartate oxidase: MTES_3060.
2. Iminoaspartate <=> Quinolinate. Quinolinate + 2 H2O + Orthophosphate <=> Iminoaspartate + Glycerone phosphate (R04292, EC 2.5.1.72). Catalysed by quinolinate synthase: MTES_3061.
3. Quinolinate <=> Nicotinate D-ribonucleotide. Nicotinate D-ribonucleotide + Diphosphate + CO2 <=> Quinolinate + 5-Phospho-alpha-D-ribose 1-diphosphate (R03348, EC 2.4.2.19). Catalysed by nicotinate-nucleotide pyrophosphorylase (carboxylating): nadC (MTES_3059).
4. Nicotinate D-ribonucleotide <=> Deamino-NAD+. ATP + Nicotinate D-ribonucleotide <=> Diphosphate + Deamino-NAD+ (R03005, EC 2.7.7.1, 2.7.7.18). Catalysed by nicotinate-nucleotide adenylyltransferase: nadD (MTES_3359); HTH-type transcriptional regulator, transcriptional repressor of NAD biosynthesis genes: MTES_2427.
5. Deamino-NAD+ <=> NAD+. ATP + Deamino-NAD+ + L-Glutamine + H2O <=> AMP + Diphosphate + NAD+ + L-Glutamate (R00257, EC 6.3.5.1). Catalysed by NAD+ synthase (glutamine-hydrolysing): nadE (MTES_2307).

[Reaction sequence 21]
1. Pantothenate <=> D-4'-Phosphopantothenate. ATP + Pantothenate <=> ADP + D-4'-Phosphopantothenate (R03018, EC 2.7.1.33). Catalysed by type I pantothenate kinase: coaA (MTES_0829).
2. D-4'-Phosphopantothenate <=> (R)-4'-Phosphopantothenoyl-L-cysteine. CTP + D-4'-Phosphopantothenate + L-Cysteine <=> CMP + Diphosphate + (R)-4'-Phosphopantothenoyl-L-cysteine (R04231, EC 6.3.2.5). Catalysed by phosphopantothenoylcysteine decarboxylase / phosphopantothenate---cysteine ligase: coaBC (MTES_2778).
3. (R)-4'-Phosphopantothenoyl-L-cysteine <=> Pantetheine 4'-phosphate. (R)-4'-Phosphopantothenoyl-L-cysteine <=> Pantetheine 4'-phosphate + CO2 (R03269, EC 4.1.1.36). Catalysed by phosphopantothenoylcysteine decarboxylase / phosphopantothenate---cysteine ligase: coaBC.
4. Pantetheine 4'-phosphate <=> Dephospho-CoA. ATP + Pantetheine 4'-phosphate <=> Diphosphate + Dephospho-CoA (R03035, EC 2.7.7.3). Catalysed by pantetheine-phosphate adenylyltransferase: coaD (MTES_3240).
5. Dephospho-CoA <=> CoA. ATP + Dephospho-CoA <=> ADP + CoA (R00130, EC 2.7.1.24). Catalysed by dephospho-CoA kinase: MTES_3671.

[Reaction sequence 22]
1. L-Glutamate <=> 4-Aminobutanoate. L-Glutamate <=> 4-Aminobutanoate + CO2 (R00261, EC 4.1.1.15). Catalysed by glutamate decarboxylase: MTES_1922.
2. 4-Aminobutanoate <=> Succinate semialdehyde. 4-Aminobutanoate + 2-Oxoglutarate <=> Succinate semialdehyde + L-Glutamate (R01648, EC 2.6.1.19). Catalysed by 4-aminobutyrate aminotransferase / (S)-3-amino-2-methylpropionate transaminase / 5-aminovalerate transaminase: gabT (MTES_2457).
3. Succinate semialdehyde <=> Succinate. Succinate semialdehyde + NAD+ + H2O <=> Succinate + NADH + H+ (R00713, EC 1.2.1.16). Catalysed by succinate-semialdehyde dehydrogenase / glutarate-semialdehyde dehydrogenase: gabD (MTES_0648), MTES_2461. Alternatively: Succinate semialdehyde + NADP+ + H2O <=> Succinate + NADPH + H+ (R00714, EC 1.2.1.16, 1.2.1.79). Catalysed by succinate-semialdehyde dehydrogenase / glutarate-semialdehyde dehydrogenase: gabD, MTES_2461.

[Reaction sequence 23]
1. L-Methionine <=> S-Adenosyl-L-methionine. Orthophosphate + Diphosphate + S-Adenosyl-L-methionine <=> ATP + L-Methionine + H2O (R00177, EC 2.5.1.6). Catalysed by S-adenosylmethionine synthetase: metK (MTES_3544).
2. S-Adenosyl-L-methionine <=> S-Adenosyl-L-homocysteine. S-Adenosyl-L-methionine + DNA cytosine <=> S-Adenosyl-L-homocysteine + 5-Methylcytosine in DNA (R04858, EC 2.1.1.37). Catalysed by DNA (cytosine-5)-methyltransferase 1: MTES_0245.
3. S-Adenosyl-L-homocysteine <=> L-Homocysteine. S-Adenosyl-L-homocysteine + H2O <=> Adenosine + L-Homocysteine (R00192, EC 3.13.2.1). Catalysed by adenosylhomocysteinase: MTES_2329.
4. L-Serine + L-Homocysteine <=> L-Cystathionine. L-Serine + L-Homocysteine <=> L-Cystathionine + H2O (R01290, EC 4.2.1.22). Catalysed by cystathionine beta-synthase: MTES_2412.

[Reaction sequence 24]
1. IMP <=> N6-(1,2-Dicarboxyethyl)-AMP. GTP + IMP + L-Aspartate <=> GDP + Orthophosphate + N6-(1,2-Dicarboxyethyl)-AMP (R01135, EC 6.3.4.4). Catalysed by adenylosuccinate synthase: MTES_0756, purA (MTES_1447).
2. N6-(1,2-Dicarboxyethyl)-AMP <=> AMP. N6-(1,2-Dicarboxyethyl)-AMP <=> Fumarate + AMP (R01083, EC 4.3.2.2). Catalysed by adenylosuccinate lyase: purB.
3. AMP <=> ADP. ATP + AMP <=> 2 ADP (R00127, EC 2.7.4.3). Catalysed by adenylate kinase: MTES_0904.
4. ADP <=> ATP. ATP + NDP <=> ADP + Nucleoside triphosphate (R00331, EC 2.7.4.6). Catalysed by nucleoside-diphosphate kinase: ndk.

[Reaction sequence 25]
1. alpha-D-Glucose <=> alpha-D-Glucose 6-phosphate. Reaction R01786 (MTES_2602, MTES_0119, MTES_1436), as in step 1 of reaction sequence 5. Alternatively: Reaction R02189 (glk), as in step 1 of reaction sequence 5.
2. alpha-D-Glucose 6-phosphate <=> D-Glucose 1-phosphate. D-Glucose 1-phosphate <=> alpha-D-Glucose 6-phosphate (R00959, EC 5.4.2.2). Catalysed by phosphoglucomutase: pgm (MTES_2101).
3. D-Glucose 1-phosphate <=> UDP-glucose. UTP + D-Glucose 1-phosphate <=> Diphosphate + UDP-glucose (R00289, EC 2.7.7.9). Catalysed by UTP--glucose-1-phosphate uridylyltransferase: galU (MTES_2805).

[Reaction sequence 26]
1. Glycine + Lipoylprotein <=> [Protein]-S8-aminomethyldihydrolipoyllysine + CO2 (R03425, EC 1.4.4.2). Catalysed by glycine cleavage system P protein (glycine dehydrogenase): gcvP (MTES_3069).
2. [Protein]-S8-aminomethyldihydrolipoyllysine + Tetrahydrofolate <=> Dihydrolipoylprotein + 5,10-Methylenetetrahydrofolate + Ammonia (R04125, EC 2.1.2.10). Catalysed by glycine cleavage system T protein (aminomethyltransferase): MTES_3067.
3. Dihydrolipoylprotein <=> Lipoylprotein. Dihydrolipoylprotein + NAD+ <=> Lipoylprotein + NADH + H+ (R03815, EC 1.8.1.4). Catalysed by dihydrolipoyl dehydrogenase: MTES_0129, MTES_3458.
4. From the substrate of step 2: Glycine + Tetrahydrofolate <=> Ammonia + 5,10-Methylenetetrahydrofolate. Glycine + Tetrahydrofolate + NAD+ <=> 5,10-Methylenetetrahydrofolate + Ammonia + CO2 + NADH + H+ (R01221, EC 1.4.1.27). Catalysed by glycine cleavage system P protein (glycine dehydrogenase): gcvP; dihydrolipoyl dehydrogenase: MTES_0129, MTES_3458; glycine cleavage system T protein (aminomethyltransferase): MTES_3067; glycine cleavage system H protein: gcvH (MTES_3068).

[Reaction sequence 27]
1. D-Galactose <=> alpha-D-Galactose (R10619, EC 5.1.3.3). Catalysed by aldose 1-epimerase: MTES_1153, MTES_3050.
2. alpha-D-Galactose <=> alpha-D-Galactose 1-phosphate. ATP + alpha-D-Galactose <=> ADP + alpha-D-Galactose 1-phosphate (R01092, EC 2.7.1.6). Catalysed by galactokinase: MTES_2068.
3. alpha-D-Galactose 1-phosphate + UDP-glucose <=> UDP-alpha-D-galactose + D-Glucose 1-phosphate. UDP-glucose + alpha-D-Galactose 1-phosphate <=> D-Glucose 1-phosphate + UDP-alpha-D-galactose (R00955, EC 2.7.7.12). Catalysed by UDPglucose--hexose-1-phosphate uridylyltransferase: MTES_2069.
4. UDP-alpha-D-galactose <=> UDP-glucose. UDP-glucose <=> UDP-alpha-D-galactose (R00291, EC 5.1.3.2). Catalysed by UDP-glucose 4-epimerase: MTES_2648.

[Reaction sequence 28]
1. 3-Methyl-2-oxobutanoic acid + Acetyl-CoA <=> alpha-Isopropylmalate. alpha-Isopropylmalate + CoA <=> Acetyl-CoA + 3-Methyl-2-oxobutanoic acid + H2O (R01213, EC 2.3.3.13). Catalysed by 2-isopropylmalate synthase: MTES_0215, leuA (MTES_3388).
2. alpha-Isopropylmalate => (2R,3S)-3-Isopropylmalate. alpha-Isopropylmalate <=> 2-Isopropylmaleate + H2O (R03968, EC 4.2.1.33). Catalysed by 3-isopropylmalate/(R)-2-methylmalate dehydratase large subunit: leuC (MTES_3230); 3-isopropylmalate/(R)-2-methylmalate dehydratase small subunit: leuD (MTES_3231). Then: (2R,3S)-3-Isopropylmalate <=> 2-Isopropylmaleate + H2O (R04001, EC 4.2.1.33). Catalysed by 3-isopropylmalate/(R)-2-methylmalate dehydratase large subunit: leuC; 3-isopropylmalate/(R)-2-methylmalate dehydratase small subunit: leuD.
3. (2R,3S)-3-Isopropylmalate <=> 4-Methyl-2-oxopentanoate. (2R,3S)-3-Isopropylmalate + NAD+ <=> (2S)-2-Isopropyl-3-oxosuccinate + NADH + H+ (R04426, EC 1.1.1.85). Catalysed by 3-isopropylmalate dehydrogenase: leuB (MTES_3204). Then: 4-Methyl-2-oxopentanoate + CO2 <=> (2S)-2-Isopropyl-3-oxosuccinate (R01652). Non-enzymatic.

[Reaction sequence 29]
1. D-Glucose 1-phosphate <=> dTDP-glucose. dTTP + D-Glucose 1-phosphate <=> Diphosphate + dTDP-glucose (R02328, EC 2.7.7.24). Catalysed by glucose-1-phosphate thymidylyltransferase: MTES_0565.
2. dTDP-glucose <=> dTDP-4-oxo-6-deoxy-D-glucose. dTDP-glucose <=> dTDP-4-oxo-6-deoxy-D-glucose + H2O (R06513, EC 4.2.1.46). Catalysed by dTDP-glucose 4,6-dehydratase: rfbB (MTES_0566).
3. dTDP-4-oxo-6-deoxy-D-glucose <=> dTDP-4-dehydro-beta-L-rhamnose (R06514, EC 5.1.3.13). Catalysed by dTDP-4-dehydrorhamnose 3,5-epimerase/reductase: MTES_0567.
4. dTDP-4-dehydro-beta-L-rhamnose <=> dTDP-L-rhamnose. dTDP-L-rhamnose + NADP+ <=> dTDP-4-dehydro-beta-L-rhamnose + NADPH + H+ (R02777, EC 1.1.1.133). Catalysed by dTDP-4-dehydrorhamnose 3,5-epimerase/reductase: MTES_0567.

[Reaction sequence 30]
1. Octanoyl-[acp] <=> [Lipoyl-carrier protein E2]-N6-octanoyl-L-lysine. Octanoyl-[acp] + Lipoyl-carrier protein E2 <=> [Lipoyl-carrier protein E2]-N6-octanoyl-L-lysine + Acyl-carrier protein (R12427, EC 2.3.1.181). Catalysed by lipoyl(octanoyl) transferase: lipB (MTES_3253).
2. [Lipoyl-carrier protein E2]-N6-octanoyl-L-lysine <=> Enzyme N6-(dihydrolipoyl)lysine. [Lipoyl-carrier protein E2]-N6-octanoyl-L-lysine + [Fe-S] cluster scaffold protein carrying a [4Fe-4S]2+ cluster + 2 S-Adenosyl-L-methionine + 2 Reduced [2Fe-2S] ferredoxin + 8 H+ <=> Enzyme N6-(dihydrolipoyl)lysine + [Fe-S] cluster scaffold protein + 2 Hydrogen sulfide + 4 Fe2+ + 2 L-Methionine + 2 5'-Deoxyadenosine + 2 Oxidized [2Fe-2S] ferredoxin (R12423, EC 2.8.1.8). Catalysed by lipoyl synthase: lipA (MTES_3252).
3. From the substrate of step 1: Octanoyl-[acp] <=> [Glycine cleavage system H]-N6-octanoyl-L-lysine. Octanoyl-[acp] + Glycine cleavage system H <=> [Glycine cleavage system H]-N6-octanoyl-L-lysine + Acyl-carrier protein (R12428, EC 2.3.1.181). Catalysed by lipoyl(octanoyl) transferase: lipB.
4. [Glycine cleavage system H]-N6-octanoyl-L-lysine <=> Dihydrolipoylprotein. [Glycine cleavage system H]-N6-octanoyl-L-lysine + [Fe-S] cluster scaffold protein carrying a [4Fe-4S]2+ cluster + 2 S-Adenosyl-L-methionine + 2 Reduced [2Fe-2S] ferredoxin + 8 H+ <=> Dihydrolipoylprotein + [Fe-S] cluster scaffold protein + 2 Hydrogen sulfide + 4 Fe2+ + 2 L-Methionine + 2 5'-Deoxyadenosine + 2 Oxidized [2Fe-2S] ferredoxin (R12424, EC 2.8.1.8). Catalysed by lipoyl synthase: lipA.

[Reaction sequence 31]
1. 5-(2-Hydroxyethyl)-4-methylthiazole <=> 4-Methyl-5-(2-phosphooxyethyl)thiazole. ATP + 5-(2-Hydroxyethyl)-4-methylthiazole <=> ADP + 4-Methyl-5-(2-phosphooxyethyl)thiazole (R04448, EC 2.7.1.50). Catalysed by hydroxyethylthiazole kinase: thiM (MTES_1892).
2. New starting compound: 4-Amino-5-hydroxymethyl-2-methylpyrimidine <=> 4-Amino-2-methyl-5-(phosphooxymethyl)pyrimidine. ATP + 4-Amino-5-hydroxymethyl-2-methylpyrimidine <=> ADP + 4-Amino-2-methyl-5-(phosphooxymethyl)pyrimidine (R03471, EC 2.7.1.49). Catalysed by hydroxymethylpyrimidine/phosphomethylpyrimidine kinase: MTES_1890.
3. 4-Amino-2-methyl-5-(phosphooxymethyl)pyrimidine <=> 4-Amino-5-hydroxymethyl-2-methylpyrimidine diphosphate. ATP + 4-Amino-2-methyl-5-(phosphooxymethyl)pyrimidine <=> ADP + 4-Amino-5-hydroxymethyl-2-methylpyrimidine diphosphate (R04509, EC 2.7.4.7). Catalysed by hydroxymethylpyrimidine/phosphomethylpyrimidine kinase: MTES_1890.
4. 4-Amino-5-hydroxymethyl-2-methylpyrimidine diphosphate + 4-Methyl-5-(2-phosphooxyethyl)thiazole <=> Thiamin monophosphate. 4-Amino-5-hydroxymethyl-2-methylpyrimidine diphosphate + 4-Methyl-5-(2-phosphooxyethyl)thiazole <=> Diphosphate + Thiamin monophosphate (R03223, EC 2.5.1.3). Catalysed by thiamine-phosphate pyrophosphorylase: MTES_1891.

[Reaction sequence 32]
1. 3-Phospho-D-glycerate <=> 3-Phosphonooxypyruvate. 3-Phospho-D-glycerate + NAD+ <=> 3-Phosphonooxypyruvate + NADH + H+ (R01513, EC 1.1.1.95). Catalysed by D-3-phosphoglycerate dehydrogenase / 2-oxoglutarate reductase: MTES_1123, serA (MTES_3199).
2. 3-Phosphonooxypyruvate <=> O-Phospho-L-serine. O-Phospho-L-serine + 2-Oxoglutarate <=> 3-Phosphonooxypyruvate + L-Glutamate (R04173, EC 2.6.1.52). Catalysed by phosphoserine aminotransferase: serC (MTES_2769).
3. O-Phospho-L-serine <=> L-Serine. O-Phospho-L-serine + H2O <=> L-Serine + Orthophosphate (R00582, EC 3.1.3.3). Catalysed by phosphoserine phosphatase: serB (MTES_3629).

[Reaction sequence 33]
1. Dimethylallyl diphosphate + Isopentenyl diphosphate <=> Geranyl diphosphate. Dimethylallyl diphosphate + Isopentenyl diphosphate <=> Diphosphate + Geranyl diphosphate (R01658, EC 2.5.1.1). Catalysed by geranylgeranyl diphosphate synthase, type I: MTES_0113; geranylgeranyl diphosphate synthase, type II: MTES_3133.
2. Geranyl diphosphate + Isopentenyl diphosphate <=> trans,trans-Farnesyl diphosphate. Geranyl diphosphate + Isopentenyl diphosphate <=> Diphosphate + trans,trans-Farnesyl diphosphate (R02003, EC 2.5.1.10). Catalysed by geranylgeranyl diphosphate synthase, type I: MTES_0113; geranylgeranyl diphosphate synthase, type II: MTES_3133.
3. trans,trans-Farnesyl diphosphate + Isopentenyl diphosphate <=> Geranylgeranyl diphosphate. trans,trans-Farnesyl diphosphate + Isopentenyl diphosphate <=> Diphosphate + Geranylgeranyl diphosphate (R02061, EC 2.5.1.29). Catalysed by geranylgeranyl diphosphate synthase, type I: MTES_0113; geranylgeranyl diphosphate synthase, type II: MTES_3133.

[Reaction sequence 34]
1. L-Glutamate <=> L-Glutamyl 5-phosphate. ATP + L-Glutamate <=> ADP + L-Glutamyl 5-phosphate (R00239, EC 2.7.2.11). Catalysed by glutamate 5-kinase: proB (MTES_3356).
2. L-Glutamyl 5-phosphate <=> L-Glutamate 5-semialdehyde. L-Glutamate 5-semialdehyde + Orthophosphate + NADP+ <=> L-Glutamyl 5-phosphate + NADPH + H+ (R03313, EC 1.2.1.41). Catalysed by glutamate-5-semialdehyde dehydrogenase: proA (MTES_3357).
3. L-Glutamate 5-semialdehyde <=> (S)-1-Pyrroline-5-carboxylate. L-Glutamate 5-semialdehyde <=> (S)-1-Pyrroline-5-carboxylate + H2O (R03314). Non-enzymatic.
4. (S)-1-Pyrroline-5-carboxylate <=> L-Proline. L-Proline + NADP+ <=> (S)-1-Pyrroline-5-carboxylate + NADPH + H+ (R01251, EC 1.5.1.2). Catalysed by pyrroline-5-carboxylate reductase: proC (MTES_2313).

[Reaction sequence 35]
1. D-Fructose 6-phosphate <=> D-Mannose 6-phosphate. D-Mannose 6-phosphate <=> D-Fructose 6-phosphate (R00772, EC 5.3.1.8). Catalysed by mannose-6-phosphate isomerase: MTES_0547.
2. D-Mannose 6-phosphate <=> D-Mannose 1-phosphate (R01818, EC 5.4.2.8). Catalysed by phosphomannomutase: cpsG (MTES_0600).
3. D-Mannose 1-phosphate <=> GDP-mannose. GTP + D-Mannose 1-phosphate <=> Diphosphate + GDP-mannose (R00885, EC 2.7.7.13). Catalysed by mannose-1-phosphate guanylyltransferase: manC (MTES_0623).

[Reaction sequence 36]
1. GDP-mannose <=> GDP-4-dehydro-6-deoxy-D-mannose. GDP-mannose <=> GDP-4-dehydro-6-deoxy-D-mannose + H2O (R00888, EC 4.2.1.47). Catalysed by GDPmannose 4,6-dehydratase: MTES_0932, MTES_2264.
2. GDP-4-dehydro-6-deoxy-D-mannose <=> GDP-6-deoxy-D-mannose. GDP-6-deoxy-D-mannose + NAD+ <=> GDP-4-dehydro-6-deoxy-D-mannose + NADH + H+ (R03397, EC 1.1.1.281). Catalysed by GDP-4-dehydro-6-deoxy-D-mannose reductase: MTES_0931. Alternatively: GDP-6-deoxy-D-mannose + NADP+ <=> GDP-4-dehydro-6-deoxy-D-mannose + NADPH + H+ (R03399, EC 1.1.1.281). Catalysed by GDP-4-dehydro-6-deoxy-D-mannose reductase: MTES_0931.

[Reaction sequence 37]
1. L-Serine <=> O-Acetyl-L-serine. L-Serine + Acetyl-CoA <=> O-Acetyl-L-serine + CoA (R00586, EC 2.3.1.30). Catalysed by serine O-acetyltransferase: MTES_0423.
2. O-Acetyl-L-serine + Hydrogen sulfide <=> L-Cysteine. O-Acetyl-L-serine + Hydrogen sulfide <=> L-Cysteine + Acetate (R00897, EC 2.5.1.47). Catalysed by cysteine synthase: MTES_0422.

[Reaction sequence 38]
1. Acetyl-CoA <=> Acetyl phosphate. Acetyl-CoA + Orthophosphate <=> CoA + Acetyl phosphate (R00230, EC 2.3.1.8). Catalysed by phosphate acetyltransferase: MTES_2624.
2. Acetyl phosphate <=> Acetate. ATP + Acetate <=> ADP + Acetyl phosphate (R00315, EC 2.7.2.1). Catalysed by acetate kinase: ackA (MTES_2625).

[Reaction sequence 39]
1. L-Proline <=> (S)-1-Pyrroline-5-carboxylate. L-Proline + Quinone <=> (S)-1-Pyrroline-5-carboxylate + Hydroquinone (R01253, EC 1.5.5.2). Catalysed by RHH-type transcriptional regulator, proline utilization regulon repressor / proline dehydrogenase / delta 1-pyrroline-5-carboxylate dehydrogenase: MTES_1951, MTES_2384.
2. (S)-1-Pyrroline-5-carboxylate <=> L-Glutamate 5-semialdehyde. L-Glutamate 5-semialdehyde <=> (S)-1-Pyrroline-5-carboxylate + H2O (R03314). Non-enzymatic.
3. L-Glutamate 5-semialdehyde <=> L-Glutamate. L-Glutamate 5-semialdehyde + NADP+ + H2O <=> L-Glutamate + NADPH + H+ (R13148, EC 1.2.1.88). Catalysed by RHH-type transcriptional regulator, proline utilization regulon repressor / proline dehydrogenase / delta 1-pyrroline-5-carboxylate dehydrogenase: MTES_1951, MTES_2384.

[Reaction sequence 40 (genes listed for only part of it)]
1. Palmitoyl-CoA <=> trans-Hexadec-2-enoyl-CoA. Palmitoyl-CoA + FAD <=> trans-Hexadec-2-enoyl-CoA + FADH2 (R01279, EC 1.3.3.6). Catalysed by acyl-CoA oxidase: MTES_1132.
2. trans-Hexadec-2-enoyl-CoA <=> (S)-3-Hydroxyhexadecanoyl-CoA. (S)-3-Hydroxyhexadecanoyl-CoA <=> trans-Hexadec-2-enoyl-CoA + H2O (R04738, EC 4.2.1.17). Catalysed by enoyl-CoA hydratase: echA8_1 (MTES_1935).
3. (S)-3-Hydroxyhexadecanoyl-CoA <=> 3-Oxopalmitoyl-CoA. Reaction R04737. No gene is listed for this step.
4. 3-Oxopalmitoyl-CoA <=> Tetradecanoyl-CoA + Acetyl-CoA. Tetradecanoyl-CoA + Acetyl-CoA <=> CoA + 3-Oxopalmitoyl-CoA (R03991, EC 2.3.1.16). Catalysed by acetyl-CoA acyltransferase: atoB (MTES_3479).
5. Tetradecanoyl-CoA <=> trans-Tetradec-2-enoyl-CoA. Tetradecanoyl-CoA + FAD <=> trans-Tetradec-2-enoyl-CoA + FADH2 (R03990, EC 1.3.3.6). Catalysed by acyl-CoA oxidase: MTES_1132.
6. trans-Tetradec-2-enoyl-CoA <=> (S)-3-Hydroxytetradecanoyl-CoA. (S)-3-Hydroxytetradecanoyl-CoA <=> trans-Tetradec-2-enoyl-CoA + H2O (R04740, EC 4.2.1.17). Catalysed by enoyl-CoA hydratase: echA8_1.
7. (S)-3-Hydroxytetradecanoyl-CoA <=> 3-Oxotetradecanoyl-CoA. Reaction R04739. No gene is listed for this step.
8. 3-Oxotetradecanoyl-CoA <=> Lauroyl-CoA + Acetyl-CoA. Lauroyl-CoA + Acetyl-CoA <=> CoA + 3-Oxotetradecanoyl-CoA (R03858, EC 2.3.1.16). Catalysed by acetyl-CoA acyltransferase: atoB.
9. Lauroyl-CoA <=> 2-trans-Dodecenoyl-CoA. Lauroyl-CoA + FAD <=> 2-trans-Dodecenoyl-CoA + FADH2 (R03857, EC 1.3.3.6). Catalysed by acyl-CoA oxidase: MTES_1132.
10. 2-trans-Dodecenoyl-CoA <=> (S)-3-Hydroxydodecanoyl-CoA. (S)-3-Hydroxydodecanoyl-CoA <=> 2-trans-Dodecenoyl-CoA + H2O (R04170, EC 4.2.1.17). Catalysed by enoyl-CoA hydratase: echA8_1.
11. (S)-3-Hydroxydodecanoyl-CoA <=> 3-Oxododecanoyl-CoA. Reaction R04741. No gene is listed for this step.
12. 3-Oxododecanoyl-CoA <=> Decanoyl-CoA + Acetyl-CoA. Decanoyl-CoA + Acetyl-CoA <=> CoA + 3-Oxododecanoyl-CoA (R04742, EC 2.3.1.16). Catalysed by acetyl-CoA acyltransferase: atoB.
13. Decanoyl-CoA <=> trans-Dec-2-enoyl-CoA. Decanoyl-CoA + FAD <=> trans-Dec-2-enoyl-CoA + FADH2 (R04754, EC 1.3.3.6). Catalysed by acyl-CoA oxidase: MTES_1132.
14. trans-Dec-2-enoyl-CoA <=> (S)-Hydroxydecanoyl-CoA. (S)-Hydroxydecanoyl-CoA <=> trans-Dec-2-enoyl-CoA + H2O (R04744, EC 4.2.1.17). Catalysed by enoyl-CoA hydratase: echA8_1.
15. (S)-Hydroxydecanoyl-CoA <=> 3-Oxodecanoyl-CoA. Reaction R04743. No gene is listed for this step.
16. 3-Oxodecanoyl-CoA <=> Octanoyl-CoA + Acetyl-CoA. Octanoyl-CoA + Acetyl-CoA <=> CoA + 3-Oxodecanoyl-CoA (R03778, EC 2.3.1.16). Catalysed by acetyl-CoA acyltransferase: atoB.
17. Octanoyl-CoA <=> trans-Oct-2-enoyl-CoA. Octanoyl-CoA + FAD <=> trans-Oct-2-enoyl-CoA + FADH2 (R03777, EC 1.3.3.6). Catalysed by acyl-CoA oxidase: MTES_1132.
18. trans-Oct-2-enoyl-CoA <=> (S)-3-Hydroxyoctanoyl-CoA. (S)-3-Hydroxyoctanoyl-CoA <=> trans-Oct-2-enoyl-CoA + H2O (R04746, EC 4.2.1.17). Catalysed by enoyl-CoA hydratase: echA8_1.
19. (S)-3-Hydroxyoctanoyl-CoA <=> 3-Oxooctanoyl-CoA. Reaction R04745. No gene is listed for this step.
20. 3-Oxooctanoyl-CoA <=> Hexanoyl-CoA + Acetyl-CoA. Hexanoyl-CoA + Acetyl-CoA <=> CoA + 3-Oxooctanoyl-CoA (R04747, EC 2.3.1.16). Catalysed by acetyl-CoA acyltransferase: atoB.
21. Hexanoyl-CoA <=> trans-Hex-2-enoyl-CoA. Hexanoyl-CoA + FAD <=> trans-Hex-2-enoyl-CoA + FADH2 (R04751, EC 1.3.3.6). Catalysed by acyl-CoA oxidase: MTES_1132.
22. trans-Hex-2-enoyl-CoA <=> (S)-Hydroxyhexanoyl-CoA. (S)-Hydroxyhexanoyl-CoA <=> trans-Hex-2-enoyl-CoA + H2O (R04749, EC 4.2.1.17). Catalysed by enoyl-CoA hydratase: echA8_1.
23. (S)-Hydroxyhexanoyl-CoA <=> 3-Oxohexanoyl-CoA. Reaction R04748. No gene is listed for this step.
24. 3-Oxohexanoyl-CoA <=> Butanoyl-CoA + Acetyl-CoA. Acetyl-CoA + Butanoyl-CoA <=> CoA + 3-Oxohexanoyl-CoA (R01177, EC 2.3.1.16, 2.3.1.9). Catalysed by acetyl-CoA C-acetyltransferase: MTES_1930, yhfS (MTES_1943), MTES_3189; acetyl-CoA acyltransferase: atoB.
25. Butanoyl-CoA <=> Crotonoyl-CoA. Butanoyl-CoA + FAD <=> FADH2 + Crotonoyl-CoA (R01175, EC 1.3.3.6). Catalysed by acyl-CoA oxidase: MTES_1132.
26. Crotonoyl-CoA <=> (S)-3-Hydroxybutanoyl-CoA. (S)-3-Hydroxybutanoyl-CoA <=> Crotonoyl-CoA + H2O (R03026, EC 4.2.1.17). Catalysed by enoyl-CoA hydratase: echA8_1.
27. (S)-3-Hydroxybutanoyl-CoA <=> Acetoacetyl-CoA. Reaction R01975. No gene is listed for this step.
28. Acetoacetyl-CoA <=> Acetyl-CoA. 2 Acetyl-CoA <=> CoA + Acetoacetyl-CoA (R00238, EC 2.3.1.16, 2.3.1.9). Catalysed by acetyl-CoA C-acetyltransferase: MTES_1930, yhfS, MTES_3189; acetyl-CoA acyltransferase: atoB.

[Reaction sequence 41]
1. GTP <=> Formamidopyrimidine nucleoside triphosphate. GTP + H2O <=> Formamidopyrimidine nucleoside triphosphate (R00428, EC 3.5.4.16). Catalysed by GTP cyclohydrolase IA: MTES_0645, folE (MTES_1079).
2. Formamidopyrimidine nucleoside triphosphate <=> 2,5-Diaminopyrimidine nucleoside triphosphate. Formamidopyrimidine nucleoside triphosphate + H2O <=> 2,5-Diaminopyrimidine nucleoside triphosphate + Formate (R05046, EC 3.5.4.16). Catalysed by GTP cyclohydrolase IA: MTES_0645, folE.
3. 2,5-Diaminopyrimidine nucleoside triphosphate <=> 2,5-Diamino-6-(5'-triphosphoryl-3',4'-trihydroxy-2'-oxopentyl)-amino-4-oxopyrimidine (R05048, EC 3.5.4.16). Catalysed by GTP cyclohydrolase IA: MTES_0645, folE.

The pathway described above: Metabolic pathways - Microbacterium testaceum
KEGG pathway mts01100
